A KEGG organism pathway
Organism: Cyanobacterium sp. IPPAS B-1200 (Prokaryotes > Bacteria > Cyanobacteriota > Cyanobacterium)
Genes are placed on KEGG's reference pathway by orthology. The organism may not use every step.
Only part of this genome's gene assignments is listed here. (part 2 of 2)

Further reactions
- D-Ribulose 1,5-bisphosphate <=> 2-Phosphoglycolate + 3-Phospho-D-glycerate. D-Ribulose 1,5-bisphosphate + Oxygen <=> 3-Phospho-D-glycerate + 2-Phosphoglycolate (R03140, EC 4.1.1.39). Catalysed by ribulose-bisphosphate carboxylase small chain: A5482_000940.
- Glycolate + Oxygen <=> Glyoxylate + Hydrogen peroxide (R00475, EC 1.1.3.15). Catalysed by glycolate dehydrogenase FAD-linked subunit: glcD (A5482_002905).
- Glycine <=> L-Serine. 5,10-Methylenetetrahydrofolate + Glycine + H2O <=> Tetrahydrofolate + L-Serine (R00945, EC 2.1.2.1). Catalysed by glycine hydroxymethyltransferase: glyA (A5482_008480).
- D-Glycerate <=> 3-Phospho-D-glycerate. ATP + D-Glycerate <=> ADP + 3-Phospho-D-glycerate (R01514, EC 2.7.1.31). Catalysed by D-glycerate 3-kinase: A5482_010910.
- Glycine <=> Ammonia. Glycine + Tetrahydrofolate + NAD+ <=> 5,10-Methylenetetrahydrofolate + Ammonia + CO2 + NADH + H+ (R01221, EC 1.4.1.27). Catalysed by glycine cleavage system P protein (glycine dehydrogenase): gcvP (A5482_001770); dihydrolipoyl dehydrogenase: lpdA (A5482_004050); glycine cleavage system T protein (aminomethyltransferase): gcvT (A5482_003415); glycine cleavage system H protein: gcvH (A5482_012815).
- Uroporphyrinogen III <=> Precorrin 2. 2 S-Adenosyl-L-methionine + Uroporphyrinogen III <=> 2 S-Adenosyl-L-homocysteine + Precorrin 2 (R03194, EC 2.1.1.107). Catalysed by uroporphyrin-III C-methyltransferase: cobA (A5482_001930), cobA (A5482_009690).
- Anthraniloyl-CoA <=> 2-Methylquinolin-4-ol. Anthraniloyl-CoA + 2 Malonyl-CoA <=> 2-Methylquinolin-4-ol + 3 CO2 + 3 CoA (R12049, EC 2.3.1.-). Catalysed by acyl carrier protein: acpP (A5482_000545).
- Indoleglycerol phosphate <=> Indole. Indoleglycerol phosphate <=> Indole + D-Glyceraldehyde 3-phosphate (R02340, EC 4.2.1.20). Catalysed by tryptophan synthase alpha chain: trpA.
- L-Methionine <=> S-Adenosyl-L-methionine. Orthophosphate + Diphosphate + S-Adenosyl-L-methionine <=> ATP + L-Methionine + H2O (R00177, EC 2.5.1.6). Catalysed by S-adenosylmethionine synthetase: metK (A5482_001415).
- L-Serine <=> O-Acetyl-L-serine. L-Serine + Acetyl-CoA <=> O-Acetyl-L-serine + CoA (R00586, EC 2.3.1.30). Catalysed by serine O-acetyltransferase: cysE (A5482_011360).
- 3-Methyl-2-oxobutanoic acid <=> 2-Dehydropantoate. 5,10-Methylenetetrahydrofolate + 3-Methyl-2-oxobutanoic acid + H2O <=> Tetrahydrofolate + 2-Dehydropantoate (R01226, EC 2.1.2.11). Catalysed by 3-methyl-2-oxobutanoate hydroxymethyltransferase: panB (A5482_006390).
- L-Aspartate <=> beta-Alanine. L-Aspartate <=> beta-Alanine + CO2 (R00489, EC 4.1.1.11). Catalysed by aspartate 1-decarboxylase: panD (A5482_007405).
- L-Homoserine <=> O-Phospho-L-homoserine. ATP + L-Homoserine <=> ADP + O-Phospho-L-homoserine (R01771, EC 2.7.1.39). Catalysed by homoserine kinase: thrB (A5482_000745).
- O-Phospho-L-homoserine <=> L-Threonine. O-Phospho-L-homoserine + H2O <=> L-Threonine + Orthophosphate (R01466, EC 4.2.3.1). Catalysed by threonine synthase: thrC (A5482_004915), thrC (A5482_008810).
- beta-Carotene <=> Echinenone. beta-Carotene + 2 Reduced acceptor + 2 Oxygen <=> Echinenone + 2 Acceptor + 3 H2O (R05345, EC 1.14.99.63). Catalysed by beta-carotene/zeaxanthin 4-ketolase: A5482_010335.
- Echinenone <=> Canthaxanthin. Echinenone + 2 Reduced acceptor + 2 Oxygen <=> Canthaxanthin + 2 Acceptor + 3 H2O (R07563, EC 1.14.99.63). Catalysed by beta-carotene/zeaxanthin 4-ketolase: A5482_010335.
- L-Arogenate <=> L-Phenylalanine. L-Arogenate <=> L-Phenylalanine + H2O + CO2 (R00691, EC 4.2.1.51). Catalysed by prephenate dehydratase: pheA.
- L-Histidine => Hercynine. L-Histidine + 3 S-Adenosyl-L-methionine + H+ <=> Hercynine + 3 S-Adenosyl-L-homocysteine (R01169, EC 2.1.1.44). Catalysed by L-histidine Nalpha-methyltransferase: egtD (A5482_014300).
- Acyl-carrier protein + Malonyl-CoA <=> Malonyl-[acyl-carrier protein]. Malonyl-CoA + Acyl-carrier protein <=> CoA + Malonyl-[acyl-carrier protein] (R01626, EC 2.3.1.39). Catalysed by [acyl-carrier-protein] S-malonyltransferase: fabD (A5482_005075).
- Acetyl-CoA <=> Malonyl-CoA. ATP + Acetyl-CoA + HCO3- <=> ADP + Orthophosphate + Malonyl-CoA (R00742, EC 6.4.1.2). Catalysed by acetyl-CoA carboxylase, biotin carboxylase subunit: accC (A5482_013075); acetyl-CoA carboxylase carboxyl transferase subunit beta: accD (A5482_004730); acetyl-CoA carboxylase biotin carboxyl carrier protein: accB (A5482_007300).
- Acetate <=> Acetyl-CoA. ATP + Acetate + CoA <=> AMP + Diphosphate + Acetyl-CoA (R00235, EC 6.2.1.1). Catalysed by acetyl-CoA synthetase: acs (A5482_005155).
- Malonyl-CoA <=> Dodecanoyl-[acyl-carrier protein]. Malonyl-CoA + Acetyl-CoA <=> Dodecanoyl-[acyl-carrier protein] (R11671). Catalysed by 3-oxoacyl-[acyl-carrier protein] reductase: fabG (A5482_014145); enoyl-[acyl-carrier protein] reductase I: fabI (A5482_003225); [acyl-carrier-protein] S-malonyltransferase: fabD.
- Pyruvate <=> Phosphoenolpyruvate. ATP + Pyruvate <=> ADP + Phosphoenolpyruvate (R00200, EC 2.7.1.40). Catalysed by pyruvate kinase: pyk (A5482_007320).
- Pyruvate <=> Acetyl-CoA. Pyruvate + CoA + NAD+ <=> Acetyl-CoA + CO2 + NADH + H+ (R00209, EC 1.2.1.104). Catalysed by pyruvate dehydrogenase E1 component subunit alpha: pdhA (A5482_010555); dihydrolipoyl dehydrogenase: lpdA.
- Sinapyl alcohol <=> Syringyl lignin (R03919, EC 1.11.1.21). Catalysed by catalase-peroxidase: katG (A5482_000510).
- Coniferyl alcohol <=> Guaiacyl lignin (R02596, EC 1.11.1.21). Catalysed by catalase-peroxidase: katG.
- 4-Coumaryl alcohol <=> p-Hydroxyphenyl lignin (R04007, EC 1.11.1.21). Catalysed by catalase-peroxidase: katG.
- Geranylgeranyl diphosphate <=> Phytyl diphosphate. Geranylgeranyl diphosphate + 3 H+ + 3 NADPH <=> Phytyl diphosphate + 3 NADP+ (R02063, EC 1.3.1.83). Catalysed by geranylgeranyl diphosphate/geranylgeranyl-bacteriochlorophyllide a reductase: chlP (A5482_013035).
- Geranylgeranyl diphosphate <=> all-trans-Nonaprenyl diphosphate. Geranylgeranyl diphosphate + 5 Isopentenyl diphosphate <=> all-trans-Nonaprenyl diphosphate + 5 Diphosphate (R09251, EC 2.5.1.85). Catalysed by all-trans-nonaprenyl-diphosphate synthase: sds (A5482_006070).
- Dimethylallyl diphosphate <=> tRNA containing 6-isopentenyladenosine. Dimethylallyl diphosphate + tRNA adenine <=> Diphosphate + tRNA containing 6-isopentenyladenosine (R01122, EC 2.5.1.75). Catalysed by tRNA dimethylallyltransferase: miaA (A5482_010180).
- 2-Oxoglutarate <=> Succinyl-CoA. 2-Oxoglutarate + CoA + NAD+ <=> Succinyl-CoA + CO2 + NADH + H+ (R08549, EC 1.2.1.105). Catalysed by dihydrolipoyl dehydrogenase: lpdA.
- L-Glutamate <=> 2-Oxoglutarate. 2 L-Glutamate + NADP+ <=> L-Glutamine + 2-Oxoglutarate + NADPH + H+ (R00114, EC 1.4.1.13). Catalysed by glutamate synthase (NADPH) small chain: gltD (A5482_007415).
- L-Glutamate <=> L-Glutamyl 5-phosphate. ATP + L-Glutamate <=> ADP + L-Glutamyl 5-phosphate (R00239, EC 2.7.2.11). Catalysed by glutamate 5-kinase: proB (A5482_002265).
- N-Acetyl-L-glutamate <=> N-Acetyl-L-glutamate 5-phosphate. ATP + N-Acetyl-L-glutamate <=> ADP + N-Acetyl-L-glutamate 5-phosphate (R02649, EC 2.7.2.8). Catalysed by acetylglutamate kinase: argB (A5482_003865).
- Uroporphyrinogen I <=> Coproporphyrinogen I. Uroporphyrinogen I <=> Coproporphyrinogen I + 4 CO2 (R04972, EC 4.1.1.37). Catalysed by uroporphyrinogen decarboxylase: hemE.
- Protoporphyrin <=> Magnesium protoporphyrin. ATP + Protoporphyrin + Magnesium cation + H2O <=> ADP + Orthophosphate + Magnesium protoporphyrin + 2 H+ (R03877, EC 6.6.1.1). Catalysed by magnesium chelatase subunit D: bchD (A5482_012085); magnesium chelatase subunit I: bchI (A5482_001035).
- Magnesium protoporphyrin <=> Magnesium protoporphyrin monomethyl ester. S-Adenosyl-L-methionine + Magnesium protoporphyrin <=> S-Adenosyl-L-homocysteine + Magnesium protoporphyrin monomethyl ester (R04237, EC 2.1.1.11). Catalysed by magnesium-protoporphyrin O-methyltransferase: bchM (A5482_006250).
- Magnesium protoporphyrin monomethyl ester <=> 13(1)-Hydroxy-magnesium-protoporphyrin IX 13-monomethyl ester. Magnesium protoporphyrin monomethyl ester + NADPH + H+ + Oxygen <=> 13(1)-Hydroxy-magnesium-protoporphyrin IX 13-monomethyl ester + NADP+ + H2O (R06265, EC 1.14.13.81). Catalysed by magnesium-protoporphyrin IX monomethyl ester (oxidative) cyclase: acsF (A5482_007470), acsF (A5482_008045).
- 13(1)-Hydroxy-magnesium-protoporphyrin IX 13-monomethyl ester <=> 13(1)-Oxo-magnesium-protoporphyrin IX 13-monomethyl ester. 13(1)-Hydroxy-magnesium-protoporphyrin IX 13-monomethyl ester + NADPH + H+ + Oxygen <=> 13(1)-Oxo-magnesium-protoporphyrin IX 13-monomethyl ester + NADP+ + 2 H2O (R06266, EC 1.14.13.81). Catalysed by magnesium-protoporphyrin IX monomethyl ester (oxidative) cyclase: acsF.
- 13(1)-Oxo-magnesium-protoporphyrin IX 13-monomethyl ester <=> Divinylprotochlorophyllide. 13(1)-Oxo-magnesium-protoporphyrin IX 13-monomethyl ester + NADPH + H+ + Oxygen <=> Divinylprotochlorophyllide + NADP+ + 2 H2O (R06267, EC 1.14.13.81). Catalysed by magnesium-protoporphyrin IX monomethyl ester (oxidative) cyclase: acsF.
- 3-Phospho-D-glycerate <=> 3-Phosphonooxypyruvate. 3-Phospho-D-glycerate + NAD+ <=> 3-Phosphonooxypyruvate + NADH + H+ (R01513, EC 1.1.1.95). Catalysed by D-3-phosphoglycerate dehydrogenase / 2-oxoglutarate reductase: serA (A5482_005450).
- L-Homocysteine <=> L-Methionine. 5-Methyltetrahydrofolate + L-Homocysteine <=> Tetrahydrofolate + L-Methionine (R00946, EC 2.1.1.13). Catalysed by 5-methyltetrahydrofolate--homocysteine methyltransferase: metH (A5482_007520).
- 2-(2'-Methylthio)ethylmalic acid <=> 3-(2'-Methylthio)ethylmalic acid (R08620, EC 4.2.1.170). Catalysed by 3-isopropylmalate/(R)-2-methylmalate dehydratase large subunit: leuC.
- L-Homocysteine <=> L-Methionine. 5-Methyltetrahydropteroyltri-L-glutamate + L-Homocysteine <=> Tetrahydropteroyltri-L-glutamate + L-Methionine (R04405, EC 2.1.1.14). Catalysed by 5-methyltetrahydropteroyltriglutamate--homocysteine methyltransferase: metE (A5482_014280).
- 2-Phospho-D-glycerate <=> Phosphoenolpyruvate. 2-Phospho-D-glycerate <=> Phosphoenolpyruvate + H2O (R00658, EC 4.2.1.11). Catalysed by enolase 1/2/3: eno (A5482_012285).
- 2-Phospho-D-glycerate <=> 3-Phospho-D-glycerate (R01518, EC 5.4.2.12). Catalysed by 2,3-bisphosphoglycerate-independent phosphoglycerate mutase: gpmI (A5482_006035).
- Ammonia <=> L-Glutamine. L-Glutamine + H2O <=> L-Glutamate + Ammonia (R00256, EC 3.5.1.2, 6.3.5.5). Catalysed by carbamoyl-phosphate synthase large subunit: carB; carbamoyl-phosphate synthase small subunit: carA; phosphoribosylformylglycinamidine synthase subunit PurQ / glutaminase: purQ (A5482_003520).
- L-Proline <=> (S)-1-Pyrroline-5-carboxylate. L-Proline + NAD+ <=> (S)-1-Pyrroline-5-carboxylate + NADH + H+ (R01248, EC 1.5.1.2). Catalysed by pyrroline-5-carboxylate reductase: proC (A5482_008770).
- L-Proline <=> (S)-1-Pyrroline-5-carboxylate. L-Proline + NADP+ <=> (S)-1-Pyrroline-5-carboxylate + NADPH + H+ (R01251, EC 1.5.1.2). Catalysed by pyrroline-5-carboxylate reductase: proC.
- L-Proline <=> (S)-1-Pyrroline-5-carboxylate. L-Proline + Quinone <=> (S)-1-Pyrroline-5-carboxylate + Hydroquinone (R01253, EC 1.5.5.2). Catalysed by RHH-type transcriptional regulator, proline utilization regulon repressor / proline dehydrogenase / delta 1-pyrroline-5-carboxylate dehydrogenase: pruA (A5482_002625).
- ATP + Glycerol <=> ADP + sn-Glycerol 3-phosphate (R00847, EC 2.7.1.30). Catalysed by glycerol kinase: glpK (A5482_007235).
- 1,2-Diacyl-sn-glycerol <=> Phosphatidate. ATP + 1,2-Diacyl-sn-glycerol <=> ADP + Phosphatidate (R02240, EC 2.7.1.107). Catalysed by diacylglycerol kinase (ATP): A5482_011805.
- ADP <=> ATP. ATP + NDP <=> ADP + Nucleoside triphosphate (R00331, EC 2.7.4.6). Catalysed by nucleoside-diphosphate kinase: ndk (A5482_012260).
- N-Acetyl-L-glutamate 5-semialdehyde <=> N-Acetyl-L-glutamate 5-phosphate. N-Acetyl-L-glutamate 5-semialdehyde + Orthophosphate + NADP+ <=> N-Acetyl-L-glutamate 5-phosphate + NADPH + H+ (R03443, EC 1.2.1.38). Catalysed by N-acetyl-gamma-glutamyl-phosphate reductase: argC (A5482_012040).
- L-Ornithine <=> L-Proline. L-Ornithine <=> L-Proline + Ammonia (R00671, EC 4.3.1.12). Catalysed by arginine dihydrolase / ornithine cyclodeaminase: A5482_005230.
- sn-Glycerol 3-phosphate <=> 1-Acyl-sn-glycerol 3-phosphate. Acyl phosphate + sn-Glycerol 3-phosphate <=> 1-Acyl-sn-glycerol 3-phosphate + Orthophosphate (R12241, EC 2.3.1.275). Catalysed by acyl phosphate:glycerol-3-phosphate acyltransferase: plsY (A5482_013255).
- D-Ribulose 5-phosphate <=> D-Xylulose 5-phosphate (R01529, EC 5.1.3.1). Catalysed by ribulose-phosphate 3-epimerase: rpe (A5482_010085).
- D-Fructose 1,6-bisphosphate <=> Glycerone phosphate + D-Glyceraldehyde 3-phosphate (R01068, EC 4.1.2.13). Catalysed by fructose-bisphosphate aldolase, class II: fba (A5482_012105).
- D-Glyceraldehyde 3-phosphate <=> Glycerone phosphate (R01015, EC 5.3.1.1). Catalysed by triosephosphate isomerase (TIM): tpiA (A5482_006290).
- D-Glyceraldehyde 3-phosphate + D-Fructose 6-phosphate <=> D-Erythrose 4-phosphate + D-Xylulose 5-phosphate. D-Fructose 6-phosphate + D-Glyceraldehyde 3-phosphate <=> D-Erythrose 4-phosphate + D-Xylulose 5-phosphate (R01067, EC 2.2.1.1). Catalysed by transketolase: tkt (A5482_000820).
- D-Glyceraldehyde 3-phosphate + Sedoheptulose 7-phosphate <=> D-Xylulose 5-phosphate + D-Ribose 5-phosphate. Sedoheptulose 7-phosphate + D-Glyceraldehyde 3-phosphate <=> D-Ribose 5-phosphate + D-Xylulose 5-phosphate (R01641, EC 2.2.1.1). Catalysed by transketolase: tkt.
- D-Ribose 5-phosphate <=> D-Ribulose 5-phosphate (R01056, EC 5.3.1.6). Catalysed by ribose 5-phosphate isomerase A: rpiA (A5482_011150).
- D-Fructose 6-phosphate <=> D-Fructose 1,6-bisphosphate. D-Fructose 1,6-bisphosphate + H2O <=> D-Fructose 6-phosphate + Orthophosphate (R00762, EC 3.1.3.11). Catalysed by fructose-1,6-bisphosphatase I: fbp (A5482_004850); fructose-1,6-bisphosphatase II / sedoheptulose-1,7-bisphosphatase: glpX (A5482_006670).
- 2-Oxoadipate <=> Glutaryl-CoA. 2-Oxoadipate + CoA + NAD+ <=> Glutaryl-CoA + CO2 + NADH + H+ (R01933, EC 1.2.1.-). Catalysed by dihydrolipoyl dehydrogenase: lpdA.
- Indole <=> L-Tryptophan. L-Serine + Indole <=> L-Tryptophan + H2O (R00674, EC 4.2.1.20). Catalysed by tryptophan synthase alpha chain: trpA.
- S-Adenosyl-L-methionine <=> S-Adenosylmethioninamine. S-Adenosyl-L-methionine + H+ <=> S-Adenosylmethioninamine + CO2 (R00178, EC 4.1.1.50). Catalysed by S-adenosylmethionine decarboxylase: speD (A5482_003730).
- L-Arginine <=> Agmatine. L-Arginine <=> Agmatine + CO2 (R00566, EC 4.1.1.19). Catalysed by arginine decarboxylase: speA (A5482_004660).
- (S)-Malate <=> Fumarate. (S)-Malate <=> Fumarate + H2O (R01082, EC 4.2.1.2). Catalysed by fumarate hydratase, class II: fumC (A5482_004740).
- alpha-D-Glucose 6-phosphate <=> beta-D-Glucose 6-phosphate (R02739, EC 5.3.1.9). Catalysed by glucose-6-phosphate isomerase: A5482_012120.
- beta-D-Glucose 6-phosphate <=> D-Glucono-1,5-lactone 6-phosphate. beta-D-Glucose 6-phosphate + NADP+ <=> D-Glucono-1,5-lactone 6-phosphate + NADPH + H+ (R02736, EC 1.1.1.363, 1.1.1.49). Catalysed by glucose-6-phosphate 1-dehydrogenase: zwf (A5482_012060).
- D-Glucono-1,5-lactone 6-phosphate <=> 6-Phospho-D-gluconate. D-Glucono-1,5-lactone 6-phosphate + H2O <=> 6-Phospho-D-gluconate (R02035, EC 3.1.1.31). Catalysed by 6-phosphogluconolactonase: pgl (A5482_012775).
- 6-Phospho-D-gluconate <=> D-Ribulose 5-phosphate. 6-Phospho-D-gluconate + NADP+ <=> D-Ribulose 5-phosphate + CO2 + NADPH + H+ (R01528, EC 1.1.1.44). Catalysed by 6-phosphogluconate dehydrogenase: gnd (A5482_012295).
- 6-Phospho-D-gluconate <=> D-Ribulose 5-phosphate. 6-Phospho-D-gluconate + NAD+ <=> D-Ribulose 5-phosphate + CO2 + NADH + H+ (R10221, EC 1.1.1.343). Catalysed by 6-phosphogluconate dehydrogenase: gnd.
- beta-D-Glucose 6-phosphate <=> D-Glucono-1,5-lactone 6-phosphate. beta-D-Glucose 6-phosphate + NAD+ <=> D-Glucono-1,5-lactone 6-phosphate + NADH + H+ (R10907, EC 1.1.1.363). Catalysed by glucose-6-phosphate 1-dehydrogenase: zwf.
- alpha-D-Glucose 6-phosphate <=> beta-D-Fructose 6-phosphate (R02740, EC 5.3.1.9). Catalysed by glucose-6-phosphate isomerase: A5482_012120.
- alpha-D-Glucose 6-phosphate <=> D-Fructose 6-phosphate (R13199, EC 5.3.1.9). Catalysed by glucose-6-phosphate isomerase: A5482_012120.
- D-Glucose 6-phosphate <=> D-Fructose 6-phosphate (R00771, EC 5.3.1.9). Catalysed by glucose-6-phosphate isomerase: A5482_012120.
- Starch <=> D-Glucose 1-phosphate. Starch + Orthophosphate <=> Amylose + D-Glucose 1-phosphate (R02111, EC 2.4.1.1). Catalysed by glycogen phosphorylase: A5482_000690; 4-alpha-glucanotransferase: malQ (A5482_001810).
- Starch <=> Maltose + Dextrin. Starch <=> Dextrin + Maltose (R02112, EC 3.2.1.1). Catalysed by alpha-amylase: A5482_004785.
- Maltodextrin <=> Maltose. Maltodextrin + H2O <=> Maltose (R11262, EC 3.2.1.1). Catalysed by alpha-amylase: A5482_004785.
- (2'S)-Deoxymyxol 2'-alpha-L-fucoside <=> (3R,2'S)-Myxol 2'-alpha-L-fucoside (R07556, EC 1.14.13.-). Catalysed by beta-carotene hydroxylase: crtR.
- (3R,2'S)-Myxol 2'-alpha-L-fucoside <=> (3S,2'S)-4-Ketomyxol 2'-alpha-L-fucoside. (3R,2'S)-Myxol 2'-alpha-L-fucoside + 2 Reduced acceptor + 2 Oxygen <=> (3S,2'S)-4-Ketomyxol 2'-alpha-L-fucoside + 2 Acceptor + 3 H2O (R07557, EC 1.14.99.64). Catalysed by beta-carotene/zeaxanthin 4-ketolase: A5482_010335.
- Geranyl diphosphate <=> all-trans-Nonaprenyl diphosphate. Geranyl diphosphate + 7 Isopentenyl diphosphate <=> all-trans-Nonaprenyl diphosphate + 7 Diphosphate (R09250, EC 2.5.1.84). Catalysed by all-trans-nonaprenyl-diphosphate synthase: sds.
- Links Echinenone and 3'-Hydroxyechinenone. Echinenone + 2 Reduced ferredoxin + H+ + Oxygen <=> 3'-Hydroxyechinenone + 2 Oxidized ferredoxin + H2O (R07561, EC 1.14.13.-). Catalysed by beta-carotene hydroxylase: crtR.
- Links 3'-Hydroxyechinenone and Phoenicoxanthin. 3'-Hydroxyechinenone + 2 Reduced acceptor + 2 Oxygen <=> Phoenicoxanthin + 2 Acceptor + 3 H2O (R07566, EC 1.14.99.64). Catalysed by beta-carotene/zeaxanthin 4-ketolase: A5482_010335.
- Adonixanthin <=> Astaxanthin. Adonixanthin + 2 Reduced acceptor + 2 Oxygen <=> Astaxanthin + 2 Acceptor + 3 H2O (R07573, EC 1.14.99.64). Catalysed by beta-carotene/zeaxanthin 4-ketolase: A5482_010335.
- 3-Hydroxyechinenone <=> Phoenicoxanthin. 3-Hydroxyechinenone + 2 Reduced acceptor + 2 Oxygen <=> Phoenicoxanthin + 2 Acceptor + 3 H2O (R07567, EC 1.14.99.63). Catalysed by beta-carotene/zeaxanthin 4-ketolase: A5482_010335.
- Zeaxanthin <=> Adonixanthin. Zeaxanthin + 2 Reduced acceptor + 2 Oxygen <=> Adonixanthin + 2 Acceptor + 3 H2O (R07571, EC 1.14.99.64). Catalysed by beta-carotene/zeaxanthin 4-ketolase: A5482_010335.
- Links beta-Cryptoxanthin and 3'-Hydroxyechinenone. beta-Cryptoxanthin + 2 Reduced acceptor + 2 Oxygen <=> 3'-Hydroxyechinenone + 2 Acceptor + 3 H2O (R07564, EC 1.14.99.63). Catalysed by beta-carotene/zeaxanthin 4-ketolase: A5482_010335.
- beta-Cryptoxanthin <=> 3-Hydroxyechinenone. beta-Cryptoxanthin + 2 Reduced acceptor + 2 Oxygen <=> 3-Hydroxyechinenone + 2 Acceptor + 3 H2O (R07565, EC 1.14.99.64). Catalysed by beta-carotene/zeaxanthin 4-ketolase: A5482_010335.
- Fe-coproporphyrin III <=> Coproporphyrin III. Fe-coproporphyrin III + 2 H+ <=> Coproporphyrin III + Fe2+ (R11329, EC 4.99.1.9). Catalysed by protoporphyrin/coproporphyrin ferrochelatase: hemH.
- Aminofructose 6-phosphate <=> Iminoerythrose 4-phosphate. Aminofructose 6-phosphate + D-Ribose 5-phosphate <=> Iminoerythrose 4-phosphate + Sedoheptulose 7-phosphate (R06590, EC 2.2.1.1). Catalysed by transketolase: tkt.
- AMP <=> ADP. ATP + AMP <=> 2 ADP (R00127, EC 2.7.4.3). Catalysed by adenylate kinase: A5482_009860.
- IMP <=> 1-(5'-Phosphoribosyl)-5-formamido-4-imidazolecarboxamide. IMP + H2O <=> 1-(5'-Phosphoribosyl)-5-formamido-4-imidazolecarboxamide (R01127, EC 3.5.4.10). Catalysed by phosphoribosylaminoimidazolecarboxamide formyltransferase / IMP cyclohydrolase: purH (A5482_002485).
- Xanthosine 5'-phosphate <=> Xanthosine. Xanthosine 5'-phosphate + H2O <=> Xanthosine + Orthophosphate (R02719, EC 3.1.3.5). Catalysed by 5'/3'-nucleotidase: surE (A5482_012860), surE (A5482_014165).
- Sulfate <=> Adenylyl sulfate. ATP + Sulfate <=> Diphosphate + Adenylyl sulfate (R00529, EC 2.7.7.4). Catalysed by sulfate adenylyltransferase: sat (A5482_000485).
- Ethanol <=> Acetaldehyde. Ethanol + NAD+ <=> Acetaldehyde + NADH + H+ (R00754, EC 1.1.1.1). Catalysed by S-(hydroxymethyl)glutathione dehydrogenase / alcohol dehydrogenase: A5482_002640; acetaldehyde dehydrogenase / alcohol dehydrogenase: adhE (A5482_014275).
- 5-Phosphoribosylamine <=> 5-Phospho-alpha-D-ribose 1-diphosphate. 5-Phosphoribosylamine + Diphosphate + L-Glutamate <=> L-Glutamine + 5-Phospho-alpha-D-ribose 1-diphosphate + H2O (R01072, EC 2.4.2.14). Catalysed by amidophosphoribosyltransferase: purF (A5482_011720).
- 5-Phosphoribosylamine <=> 5'-Phosphoribosylglycinamide. ATP + 5-Phosphoribosylamine + Glycine <=> ADP + Orthophosphate + 5'-Phosphoribosylglycinamide (R04144, EC 6.3.4.13). Catalysed by phosphoribosylamine---glycine ligase: purD (A5482_002710).
- 5'-Phosphoribosylglycinamide <=> 5'-Phosphoribosyl-N-formylglycinamide. 10-Formyltetrahydrofolate + 5'-Phosphoribosylglycinamide <=> Tetrahydrofolate + 5'-Phosphoribosyl-N-formylglycinamide (R04325, EC 2.1.2.2). Catalysed by phosphoribosylglycinamide formyltransferase 1: purN (A5482_001885).
- 5'-Phosphoribosyl-N-formylglycinamide <=> 2-(Formamido)-N1-(5'-phosphoribosyl)acetamidine. ATP + 5'-Phosphoribosyl-N-formylglycinamide + L-Glutamine + H2O <=> ADP + Orthophosphate + 2-(Formamido)-N1-(5'-phosphoribosyl)acetamidine + L-Glutamate (R04463, EC 6.3.5.3). Catalysed by phosphoribosylformylglycinamidine synthase subunit PurS: purS (A5482_003525); phosphoribosylformylglycinamidine synthase subunit PurQ / glutaminase: purQ.
- 2-(Formamido)-N1-(5'-phosphoribosyl)acetamidine <=> Aminoimidazole ribotide. ATP + 2-(Formamido)-N1-(5'-phosphoribosyl)acetamidine <=> ADP + Orthophosphate + Aminoimidazole ribotide (R04208, EC 6.3.3.1). Catalysed by phosphoribosylformylglycinamidine cyclo-ligase: purM (A5482_002365).
- 5-Carboxyamino-1-(5-phospho-D-ribosyl)imidazole <=> 1-(5-Phospho-D-ribosyl)-5-amino-4-imidazolecarboxylate (R07405, EC 5.4.99.18). Catalysed by 5-(carboxyamino)imidazole ribonucleotide mutase: purE (A5482_012620).
- 1-(5-Phospho-D-ribosyl)-5-amino-4-imidazolecarboxylate <=> 1-(5'-Phosphoribosyl)-5-amino-4-(N-succinocarboxamide)-imidazole. ATP + 1-(5-Phospho-D-ribosyl)-5-amino-4-imidazolecarboxylate + L-Aspartate <=> ADP + Orthophosphate + 1-(5'-Phosphoribosyl)-5-amino-4-(N-succinocarboxamide)-imidazole (R04591, EC 6.3.2.6). Catalysed by phosphoribosylaminoimidazole-succinocarboxamide synthase: purC (A5482_007375).
- 1-(5'-Phosphoribosyl)-5-amino-4-(N-succinocarboxamide)-imidazole <=> 1-(5'-Phosphoribosyl)-5-amino-4-imidazolecarboxamide. 1-(5'-Phosphoribosyl)-5-amino-4-(N-succinocarboxamide)-imidazole <=> Fumarate + 1-(5'-Phosphoribosyl)-5-amino-4-imidazolecarboxamide (R04559, EC 4.3.2.2). Catalysed by adenylosuccinate lyase: purB (A5482_007840).
- 1-(5'-Phosphoribosyl)-5-amino-4-imidazolecarboxamide <=> 1-(5'-Phosphoribosyl)-5-formamido-4-imidazolecarboxamide. 10-Formyltetrahydrofolate + 1-(5'-Phosphoribosyl)-5-amino-4-imidazolecarboxamide <=> Tetrahydrofolate + 1-(5'-Phosphoribosyl)-5-formamido-4-imidazolecarboxamide (R04560, EC 2.1.2.3). Catalysed by phosphoribosylaminoimidazolecarboxamide formyltransferase / IMP cyclohydrolase: purH.
- Chlorophyllide <=> Protochlorophyllide. Chlorophyllide + Oxidized ferredoxin + 2 ADP + 2 Orthophosphate <=> Protochlorophyllide + Reduced ferredoxin + 2 ATP + 2 H2O (R06282, EC 1.3.7.7). Catalysed by light-independent protochlorophyllide reductase subunit L: bchL (A5482_010875); light-independent protochlorophyllide reductase subunit B: bchB (A5482_012865).
- Chlorophyllide <=> Chlorophyll a. Chlorophyllide + Phytyl diphosphate <=> Chlorophyll a + Diphosphate (R06284, EC 2.5.1.62). Catalysed by chlorophyll/bacteriochlorophyll a synthase: chlG (A5482_003290).
- Chlorophyllide b <=> Chlorophyll b. Chlorophyllide b + Phytyl diphosphate <=> Chlorophyll b + Diphosphate (R09067, EC 2.5.1.62). Catalysed by chlorophyll/bacteriochlorophyll a synthase: chlG.
- Bacteriochlorophyllide a <=> Geranylgeranyl bacteriochlorophyllide a. Geranylgeranyl diphosphate + Bacteriochlorophyllide a <=> Geranylgeranyl bacteriochlorophyllide a + Diphosphate (R11514, EC 2.5.1.133). Catalysed by chlorophyll/bacteriochlorophyll a synthase: chlG.
- Bacteriochlorophyll a <=> Geranylgeranyl bacteriochlorophyllide a. Bacteriochlorophyll a + 3 NADP+ <=> Geranylgeranyl bacteriochlorophyllide a + 3 NADPH + 3 H+ (R11226, EC 1.3.1.111). Catalysed by geranylgeranyl diphosphate/geranylgeranyl-bacteriochlorophyllide a reductase: chlP.
- Prephytoene diphosphate <=> all-trans-Phytoene + Diphosphate (R07270, EC 2.5.1.32). Catalysed by 15-cis-phytoene synthase: crtB.
- Enzyme N6-(dihydrolipoyl)lysine + NAD+ <=> Enzyme N6-(lipoyl)lysine + NADH + H+ (R07618, EC 1.8.1.4). Catalysed by dihydrolipoyl dehydrogenase: lpdA.

Other genes on the map
- plsX (A5482_010275): phosphate acyltransferase [K03621; EC 2.3.1.274]

Name of this pathway: Biosynthesis of secondary metabolites - Cyanobacterium sp. IPPAS B-1200
KEGG pathway cyr01110

Modules complete in this genome
- Lysine biosynthesis, DAP aminotransferase pathway, aspartate => lysine (M00527)
- Valine/isoleucine biosynthesis, pyruvate => valine / 2-oxobutanoate => isoleucine (M00019)
- Cysteine biosynthesis, serine => cysteine (M00021)
- Tryptophan biosynthesis, chorismate => tryptophan (M00023)
- C10-C20 isoprenoid biosynthesis, bacteria (M00364)
- Heme biosynthesis, plants and bacteria, glutamate => heme (M00121)
- C5 isoprenoid biosynthesis, non-mevalonate pathway (M00096)
- Leucine biosynthesis, 2-oxoisovalerate => 2-oxoisocaproate (M00432)
- dTDP-L-Rha biosynthesis, Glc-1P => dTDP-L-Rha (M00793)
- Ornithine-ammonia cycle (M00978)
- Zeaxanthin biosynthesis, lycopene => beta-carotene => zeaxanthin (M01045)
